Folate biosynthesis in Lactobacillus apis
Subsystem of Lactobacillus apis strain R-53131 (Tjmoutinho/Lactobacillus), a genome-scale metabolic model of Lactobacillus apis. It holds 6 reactions and 2 genes.
The model file names no subsystems; reactions are grouped by the subsystem or pathway that their identifiers have in BiGG, VMH, KEGG or MetaCyc, so a group may be only a fragment of its pathway.

- H2O + GTP => Formamidopyrimidine nucleoside triphosphate in the cytosol. GTP 8,9-hydrolase (EC 3.5.4.16), encoded by 303541_._4_._peg_._1343.
- H2O + Formamidopyrimidine nucleoside triphosphate <=> Formate + H+ + 2,5-Diaminopyrimidine nucleoside triphosphate in the cytosol. formamidopyrimidine nucleoside triphosphate amidohydrolase (EC 3.5.4.16), encoded by 303541_._4_._peg_._1343.
- 2,5-Diaminopyrimidine nucleoside triphosphate <=> 2,5-Diamino-6-(5'-triphosphoryl-3',4'-trihydroxy-2'-oxopentyl)- amino-4-oxopyrimidine in the cytosol. 2,5-Diaminopyrimidine nucleoside triphosphate mutase (EC 3.5.4.16), encoded by 303541_._4_._peg_._1343.
- 2,5-Diamino-6-(5'-triphosphoryl-3',4'-trihydroxy-2'-oxopentyl)- amino-4-oxopyrimidine => H2O + 7,8-Dihydroneopterin 3'-triphosphate in the cytosol. 2-Amino-4-hydroxy-6-(erythro-1,2,3-trihydroxypropyl) dihydropteridine triphosphate hydrolase (EC 3.5.4.16), encoded by 303541_._4_._peg_._1343.
- ATP + L-Glutamate + Dihydropteroate => ADP + Phosphate + H+ + Dihydrofolate in the cytosol. 7,8-dihydropteroate:L-glutamate ligase (ADP-forming) (EC 6.3.2.12, 6.3.2.17), encoded by 303541_._4_._peg_._445 and 303541_._4_._peg_._445.
- ATP + L-Glutamate + Tetrahydrofolate => ADP + Phosphate + H+ + THF-L-glutamate in the cytosol. Tetrahydrofolate:L-glutamate gamma-ligase (ADP-forming) (EC 6.3.2.17), encoded by 303541_._4_._peg_._445 and 303541_._4_._peg_._445.